One subsystem of SRR9220105.asm1 (Gibbons-Lab/2021_microbiome_course_data), a genome-scale metabolic model of an organism or community that the file does not name: 406 reactions and 343 genes (part 1 of 3).
The model file names no subsystems; reactions are grouped by the subsystem or pathway that their identifiers have in BiGG, VMH, KEGG or MetaCyc, so a group may be only a fragment of its pathway.

reaction | equation | compartment | EC | gene rule | PMID
1,2 diacylglycerol transport via flipping (periplasm to cytoplasm, n-C14:0) | 1,2-Diacyl-sn-glycerol (ditetradecanoyl, n-C14:0) [periplasm] => 1,2-Diacyl-sn-glycerol (ditetradecanoyl, n-C14:0) [cytosol] | several | - | - | -
1,2 diacylglycerol transport via flipping (periplasm to cytoplasm, n-C16:0) | 1,2-Diacyl-sn-glycerol (dihexadecanoyl, n-C16:0) [periplasm] => 1,2-Diacyl-sn-glycerol (dihexadecanoyl, n-C16:0) [cytosol] | several | - | - | -
1,2 diacylglycerol transport via flipping (periplasm to cytoplasm, n-C18:0) | 1,2-Diacyl-sn-glycerol (dioctadecanoyl, n-C18:0) [periplasm] => 1,2-Diacyl-sn-glycerol (dioctadecanoyl, n-C18:0) [cytosol] | several | - | - | -
1,2 diacylglycerol transport via flipping (periplasm to cytoplasm, n-C18:1) | 1,2-Diacyl-sn-glycerol (dioctadec-11-enoyl, n-C18:1) [periplasm] => 1,2-Diacyl-sn-glycerol (dioctadec-11-enoyl, n-C18:1) [cytosol] | several | - | - | -
(R)-Propane-1,2-diol facilitated transport (periplasm) | (R)-Propane-1,2-diol [periplasm] <=> (R)-Propane-1,2-diol [cytosol] | several | - | k141_459_77 | -
(S)-Propane-1,2-diol facilitated transport (periplasm) | (S)-Propane-1,2-diol [periplasm] <=> (S)-Propane-1,2-diol [cytosol] | several | - | k141_459_77 | -
1,4-alpha-D-glucan transport via ABC system (periplasm) | 1,4-alpha-D-glucan [periplasm] + ATP [cytosol] + H2O [cytosol] => 1,4-alpha-D-glucan [cytosol] + ADP [cytosol] + H+ [cytosol] + Phosphate [cytosol] | several | - | k141_276_249 and k141_276_251 and k141_276_252 and k141_276_253 | -
2,3-diaminopropionate transport in via proton symport | 2,3-diaminopropionate [periplasm] + H+ [periplasm] => 2,3-diaminopropionate [cytosol] + H+ [cytosol] | several | - | - | -
2 5 diketo D gluconate transport via proton symport  reversible  periplasm | 2,5-diketo-D-gluconate [periplasm] + H+ [periplasm] => 2,5-diketo-D-gluconate [cytosol] + H+ [cytosol] | several | - | - | -
2-Acyl-sn-glycero-3-phosphatidate (n-C12:0) transporter via facilitated diffusion (periplasm) | 2-dodecanoyl-sn-glycerol 3-phosphate [periplasm] => 2-dodecanoyl-sn-glycerol 3-phosphate [cytosol] | several | - | k141_279_74 | -
2-Acyl-sn-glycero-3-phosphatidate (n-C14:1) transporter via facilitated diffusion (periplasm) | 2-tetradec-7-enoyl-sn-glycerol 3-phosphate [periplasm] => 2-tetradec-7-enoyl-sn-glycerol 3-phosphate [cytosol] | several | - | k141_279_74 | -
2-Acyl-sn-glycero-3-phosphatidate (n-C16:1) transporter via facilitated diffusion (periplasm) | 2-hexadec-9-enoyl-sn-glycerol 3-phosphate [periplasm] => 2-hexadec-9-enoyl-sn-glycerol 3-phosphate [cytosol] | several | - | k141_279_74 | -
2-Acyl-sn-glycero-3-phosphoethanolamine (n-C12:0) transporter via facilitated diffusion (periplasm) | 2-Acyl-sn-glycero-3-phosphoethanolamine (n-C12:0) [periplasm] => 2-Acyl-sn-glycero-3-phosphoethanolamine (n-C12:0) [cytosol] | several | - | k141_279_74 | -
2-Acyl-sn-glycero-3-phosphoethanolamine (n-C14:0) transporter via facilitated diffusion (periplasm) | 2-Acyl-sn-glycero-3-phosphoethanolamine (n-C14:0) [periplasm] => 2-Acyl-sn-glycero-3-phosphoethanolamine (n-C14:0) [cytosol] | several | - | k141_279_74 | -
2-Acyl-sn-glycero-3-phosphoethanolamine (n-C14:1) transporter via facilitated diffusion (periplasm) | 2-Acyl-sn-glycero-3-phosphoethanolamine (n-C14:1) [periplasm] => 2-Acyl-sn-glycero-3-phosphoethanolamine (n-C14:1) [cytosol] | several | - | k141_279_74 | -
2-Acyl-sn-glycero-3-phosphoethanolamine (n-C16:0) transporter via facilitated diffusion (periplasm) | 2-Acyl-sn-glycero-3-phosphoethanolamine (n-C16:0) [periplasm] => 2-Acyl-sn-glycero-3-phosphoethanolamine (n-C16:0) [cytosol] | several | - | k141_279_74 | -
2-Acyl-sn-glycero-3-phosphoethanolamine (n-C16:1) transporter via facilitated diffusion (periplasm) | 2-Acyl-sn-glycero-3-phosphoethanolamine (n-C16:1) [periplasm] => 2-Acyl-sn-glycero-3-phosphoethanolamine (n-C16:1) [cytosol] | several | - | k141_279_74 | -
2-Acyl-sn-glycero-3-phosphoethanolamine (n-C18:0) transporter via facilitated diffusion (periplasm) | 2-Acyl-sn-glycero-3-phosphoethanolamine (n-C18:0) [periplasm] => 2-Acyl-sn-glycero-3-phosphoethanolamine (n-C18:0) [cytosol] | several | - | k141_279_74 | -
2-Acyl-sn-glycero-3-phosphoethanolamine (n-C18:1) transporter via facilitated diffusion (periplasm) | 2-Acyl-sn-glycero-3-phosphoethanolamine (n-C18:1) [periplasm] => 2-Acyl-sn-glycero-3-phosphoethanolamine (n-C18:1) [cytosol] | several | - | k141_279_74 | -
2-Acyl-sn-glycero-3-phosphoglycerol (n-C12:0) transporter via facilitated diffusion (periplasm) | 2-Acyl-sn-glycero-3-phosphoglycerol (n-C12:0) [periplasm] => 2-Acyl-sn-glycero-3-phosphoglycerol (n-C12:0) [cytosol] | several | - | k141_279_74 | -
2-Acyl-sn-glycero-3-phosphoglycerol (n-C14:0) transporter via facilitated diffusion (periplasm) | 2-Acyl-sn-glycero-3-phosphoglycerol (n-C14:0) [periplasm] => 2-Acyl-sn-glycero-3-phosphoglycerol (n-C14:0) [cytosol] | several | - | k141_279_74 | -
2-Acyl-sn-glycero-3-phosphoglycerol (n-C14:1) transporter via facilitated diffusion (periplasm) | 2-Acyl-sn-glycero-3-phosphoglycerol (n-C14:1) [periplasm] => 2-Acyl-sn-glycero-3-phosphoglycerol (n-C14:1) [cytosol] | several | - | k141_279_74 | -
2-Acyl-sn-glycero-3-phosphoglycerol (n-C16:0) transporter via facilitated diffusion (periplasm) | 2-Acyl-sn-glycero-3-phosphoglycerol (n-C16:0) [periplasm] => 2-Acyl-sn-glycero-3-phosphoglycerol (n-C16:0) [cytosol] | several | - | k141_279_74 | -
2-Acyl-sn-glycero-3-phosphoglycerol (n-C16:1) transporter via facilitated diffusion (periplasm) | 2-Acyl-sn-glycero-3-phosphoglycerol (n-C16:1) [periplasm] => 2-Acyl-sn-glycero-3-phosphoglycerol (n-C16:1) [cytosol] | several | - | k141_279_74 | -
2-Acyl-sn-glycero-3-phosphoglycerol (n-C18:0) transporter via facilitated diffusion (periplasm) | 2-Acyl-sn-glycero-3-phosphoglycerol (n-C18:0) [periplasm] => 2-Acyl-sn-glycero-3-phosphoglycerol (n-C18:0) [cytosol] | several | - | k141_279_74 | -
2-Acyl-sn-glycero-3-phosphoglycerol (n-C18:1) transporter via facilitated diffusion (periplasm) | 2-Acyl-sn-glycero-3-phosphoglycerol (n-C18:1) [periplasm] => 2-Acyl-sn-glycero-3-phosphoglycerol (n-C18:1) [cytosol] | several | - | k141_279_74 | -
2 ketogluconate transporter | 2-Dehydro-D-gluconate [periplasm] + H+ [periplasm] => 2-Dehydro-D-gluconate [cytosol] + H+ [cytosol] | several | - | k141_160_136 | -
D Glycerate 2 phosphate phosphate antiporter periplasm | D-Glycerate 2-phosphate [periplasm] + Phosphate [cytosol] => D-Glycerate 2-phosphate [cytosol] + Phosphate [periplasm] | several | - | k141_401_137 | -
H+/Isovalerate symport (periplasm) | 3-Methylbutanoic acid [periplasm] + H+ [periplasm] => 3-Methylbutanoic acid [cytosol] + H+ [cytosol] | several | - | k141_276_213 | -
Na+/Isovalerate symport (periplasm) | 3-Methylbutanoic acid [periplasm] + Sodium [periplasm] => 3-Methylbutanoic acid [cytosol] + Sodium [cytosol] | several | - | k141_276_213 | -
3OXOADPt LPAREN pp RPAREN | 3-Oxoadipate [periplasm] + H+ [periplasm] => 3-Oxoadipate [cytosol] + H+ [cytosol] | several | - | k141_399_1 | -
3 Phospho D glycerate phosphate antiporter periplasm | 3-Phospho-D-glycerate [periplasm] + Phosphate [cytosol] => 3-Phospho-D-glycerate [cytosol] + Phosphate [periplasm] | several | - | k141_401_137 | -
P-aminobenzoyl glutamate:H+ symporter | 4-aminobenzoyl-glutamate [periplasm] + H+ [periplasm] => 4-aminobenzoyl-glutamate [cytosol] + H+ [cytosol] | several | - | k141_11_112 | -
4 hydroxyphenylacetate transport in via proton symport periplasm | 4-Hydroxyphenylacetate [periplasm] + H+ [periplasm] => 4-Hydroxyphenylacetate [cytosol] + H+ [cytosol] | several | - | k141_250_240 | -
4 hydroxyphenylacetate transport in via proton symport periplasm | 4 Hydroxyphenylacetic acid C8H8O3 [periplasm] + H+ [periplasm] => 4 Hydroxyphenylacetic acid C8H8O3 [cytosol] + H+ [cytosol] | several | - | k141_250_240 | -
4-hydroxy-L-threonine transport | 4-Hydroxy-L-threonine [periplasm] + H+ [periplasm] => 4-Hydroxy-L-threonine [cytosol] + H+ [cytosol] | several | - | k141_420_229 | -
5-Dehydro-D-gluconate transport via proton symport, reversible (periplasm) | 5-Dehydro-D-gluconate [periplasm] + H+ [periplasm] => 5-Dehydro-D-gluconate [cytosol] + H+ [cytosol] | several | - | k141_56_106 | -
5-Methylthio-D-ribose transport via proton symport (periplasm) | 5-Methylthio-D-ribose [periplasm] + H+ [periplasm] => 5-Methylthio-D-ribose [cytosol] + H+ [cytosol] | several | - | - | -
Acetoacetate transport via proton symport  (periplasm) | Acetoacetate [periplasm] + H+ [periplasm] => Acetoacetate [cytosol] + H+ [cytosol] | several | - | k141_401_153 | -
Acetaldehyde reversible transport (periplasm) | Acetaldehyde [periplasm] <=> Acetaldehyde [cytosol] | several | - | none (spontaneous) | -
N-acetylneuraminate proton symport (periplasm) | N-Acetylneuraminate [periplasm] + H+ [periplasm] => N-Acetylneuraminate [cytosol] + H+ [cytosol] | several | - | k141_420_329 | -
Citrate transport via sodium symport  periplasm | Cis-Aconitate [periplasm] + Sodium [periplasm] => Cis-Aconitate [cytosol] + Sodium [cytosol] | several | - | k141_226_2 | -
Cisaconitate transport periplasm | Cis-Aconitate [periplasm] => Cis-Aconitate [cytosol] | several | - | k141_226_2 | -
O-Acetyl-L-serine export via facilitated transport | O-Acetyl-L-serine [cytosol] => O-Acetyl-L-serine [periplasm] | several | - | k141_301_141 or k141_399_10 | -
Acetate reversible transport via proton symport (periplasm) | Acetate [periplasm] + H+ [periplasm] => Acetate [cytosol] + H+ [cytosol] | several | - | k141_250_177 or k141_276_213 | -
Na+/Acetate symport (periplasm) | Acetate [periplasm] + Sodium [periplasm] => Acetate [cytosol] + Sodium [cytosol] | several | - | k141_276_213 | -
Acetate transport in via proton symport | Acetate [periplasm] + 2 H+ [periplasm] => Acetate [cytosol] + 2 H+ [cytosol] | several | - | k141_4_12 | -
Adenine transport via proton symport (reversible) (periplasm) | Adenine [periplasm] + H+ [periplasm] => Adenine [cytosol] + H+ [cytosol] | several | - | k141_160_110 or k141_160_158 or k141_160_98 | -
Adenosine transport in via proton symport (periplasm) | Adenosine [periplasm] + H+ [periplasm] => Adenosine [cytosol] + H+ [cytosol] | several | - | k141_401_5 or k141_420_71 | -
AEP transport via ABC system periplasm | 2-Aminoethylphosphonate [periplasm] + ATP [cytosol] + H2O [cytosol] => 2-Aminoethylphosphonate [cytosol] + ADP [cytosol] + H+ [cytosol] + Phosphate [cytosol] | several | - | k141_399_163 or (k141_250_124 and k141_5_205) or (k141_276_179 and k141_276_180 and k141_276_181) | -
Aminoimidazole riboside facilitated transport periplasm | Aminoimidazole-riboside [periplasm] <=> Aminoimidazole-riboside [cytosol] | several | - | - | -
2-oxoglutarate reversible transport via symport (periplasm) | 2-Oxoglutarate [periplasm] + H+ [periplasm] => 2-Oxoglutarate [cytosol] + H+ [cytosol] | several | - | k141_399_1 | -
D-alanyl-D-alanine (DalaDala) transport via ABC system (periplasm) | D-Alanyl-D-alanine [periplasm] + ATP [cytosol] + H2O [cytosol] => ADP [cytosol] + D-Alanyl-D-alanine [cytosol] + H+ [cytosol] + Phosphate [cytosol] | several | - | (k141_82_10 and k141_82_11 and k141_82_7 and k141_82_9) or (k141_4_25 and k141_4_26 and k141_4_27 and k141_4_28 and k141_4_29) or (k141_82_10 and k141_82_11 and k141_82_7 and k141_82_8 and k141_82_9) | -
Allantoin transport in via proton symport (periplasm) | Allantoin [periplasm] + H+ [periplasm] => Allantoin [cytosol] + H+ [cytosol] | several | - | k141_155_12 | -
D-allose transport via ABC system (periplasm) | D-Allose [periplasm] + ATP [cytosol] + H2O [cytosol] => ADP [cytosol] + D-Allose [cytosol] + H+ [cytosol] + Phosphate [cytosol] | several | - | k141_334_6 and k141_334_7 and k141_334_8 | -
Ampicilin transport  periplasm | Ampicillin [periplasm] => Ampicillin [cytosol] | several | - | - | -
L-asparagine reversible transport via proton symport (periplasm) | L-Asparagine [periplasm] + H+ [periplasm] => L-Asparagine [cytosol] + H+ [cytosol] | several | - | k141_11_193 | -
Arsenite efflux via ATP hydrolysis (periplasm) | Arsenite [cytosol] + ATP [cytosol] + H2O [cytosol] => ADP [cytosol] + Arsenite [periplasm] + H+ [cytosol] + Phosphate [cytosol] | several | 3.6.3.16 | k141_56_19 | -
Arsenate reversible transport via symport (periplasm) | Arsenate [periplasm] + H+ [periplasm] => Arsenate [cytosol] + H+ [cytosol] | several | - | k141_420_108 or k141_56_29 | -
L-aspartate transport via ABC system (periplasm) | L-Aspartate [periplasm] + ATP [cytosol] + H2O [cytosol] => ADP [cytosol] + L-Aspartate [cytosol] + H+ [cytosol] + Phosphate [cytosol] | several | 3.6.3.21 | (k141_420_380 and k141_420_381 and k141_420_382 and k141_420_383) or (k141_81_101 and k141_81_102 and k141_81_103 and k141_81_104) | -
L-aspartate uptake via facillitated diffusion | L-Aspartate [periplasm] <=> L-Aspartate [cytosol] | several | - | k141_401_530 | -
Succinate:aspartate antiporter (periplasm) | L-Aspartate [periplasm] + Succinate [cytosol] <=> L-Aspartate [cytosol] + Succinate [periplasm] | several | - | k141_276_130 or k141_276_161 or k141_81_71 | -
Succinate transport via diffusion in (periplasm) | Succinate [periplasm] <=> Succinate [cytosol] | several | - | k141_401_530 | -
Citrate transport via succinate antiport (periplasm) | Citrate [periplasm] + Succinate [cytosol] => Citrate [cytosol] + Succinate [periplasm] | several | - | k141_81_62 | -
Succinate transport via proton symport (2 H) (periplasm) | 2 H+ [periplasm] + Succinate [periplasm] => 2 H+ [cytosol] + Succinate [cytosol] | several | - | k141_250_177 or k141_4_12 | -
Succinate:fumarate antiporter (periplasm) | Fumarate [periplasm] + Succinate [cytosol] <=> Fumarate [cytosol] + Succinate [periplasm] | several | - | k141_276_130 or k141_276_161 or k141_81_71 | -
Fumarate transport via diffusion in (periplasm) | Fumarate [periplasm] <=> Fumarate [cytosol] | several | - | k141_401_530 | -
Succintate transport via proton symport (3 H) (periplasm) | 3 H+ [periplasm] + Succinate [periplasm] => 3 H+ [cytosol] + Succinate [cytosol] | several | - | k141_276_130 or k141_276_161 | -
Succinate:malate antiporter (periplasm) | L-Malate [periplasm] + Succinate [cytosol] <=> L-Malate [cytosol] + Succinate [periplasm] | several | - | k141_276_130 or k141_276_161 or k141_81_71 | -
Succinate:D-tartrate antiporter (periplasm) | Succinate [cytosol] + D-tartrate [periplasm] <=> Succinate [periplasm] + D-tartrate [cytosol] | several | - | k141_276_161 | -
Tartrate/succinate antiporter (periplasm) | Succinate [cytosol] + L-tartrate [periplasm] <=> Succinate [periplasm] + L-tartrate [cytosol] | several | - | k141_420_176 | -
Aspartate transport via proton symport (2 H) (periplasm) | L-Aspartate [periplasm] + 2 H+ [periplasm] => L-Aspartate [cytosol] + 2 H+ [cytosol] | several | - | k141_4_12 | -
L-asparate transport via proton symport (3 H) (periplasm) | L-Aspartate [periplasm] + 3 H+ [periplasm] => L-Aspartate [cytosol] + 3 H+ [cytosol] | several | - | k141_276_130 or k141_276_161 | -
L-aspartate transport in via proton symport (periplasm) | L-Aspartate [periplasm] + H+ [periplasm] => L-Aspartate [cytosol] + H+ [cytosol] | several | - | k141_276_203 | -
Beta-alanine transport in via proton symport (periplasm) | Beta-Alanine [periplasm] + H+ [periplasm] => Beta-Alanine [cytosol] + H+ [cytosol] | several | - | k141_276_53 or k141_335_53 or k141_398_158 | -
Butanesulfonate transport via ABC system (periplasm) | ATP [cytosol] + Butanesulfonate [periplasm] + H2O [cytosol] => ADP [cytosol] + Butanesulfonate [cytosol] + H+ [cytosol] + Phosphate [cytosol] | several | - | k141_401_296 or k141_77_127 or (k141_401_293 and k141_401_296) or (k141_77_126 and k141_77_127) or (k141_401_293 and k141_401_294 and k141_401_296) or (k141_77_126 and k141_77_127 and k141_77_128) | -
Butyrate transport via proton symport, reversible (periplasm) | Butyrate (n-C4:0) [periplasm] + H+ [periplasm] => Butyrate (n-C4:0) [cytosol] + H+ [cytosol] | several | - | k141_276_213 or k141_401_153 | -
Butyrate transport via sodium symport (periplasm) | Butyrate (n-C4:0) [periplasm] + Sodium [periplasm] => Butyrate (n-C4:0) [cytosol] + Sodium [cytosol] | several | - | k141_276_213 | -
Benzoate transport in via proton symport (periplasm) | Benzoate [periplasm] + H+ [periplasm] => Benzoate [cytosol] + H+ [cytosol] | several | - | k141_77_136 | -
Benzoate transport in via proton symport  2H | Benzoate [periplasm] + 2 H+ [periplasm] => Benzoate [cytosol] + 2 H+ [cytosol] | several | - | k141_4_12 | -
Calcium transport via ABC system (periplasm) | ATP [cytosol] + Calcium [periplasm] + H2O [cytosol] => ADP [cytosol] + Calcium [cytosol] + H+ [cytosol] + Phosphate [cytosol] | several | 3.6.3.8 | k141_276_22 | -
L-Cysteinylglycine (Cys-Gly) transport via ABC system (periplasm) | ATP [cytosol] + Cys Gly [periplasm] + H2O [cytosol] => ADP [cytosol] + Cys Gly [cytosol] + H+ [cytosol] + Phosphate [cytosol] | several | - | k141_4_25 and k141_4_26 and k141_4_27 and k141_4_28 and k141_4_29 | -
Choline transport via ABC system (periplasm) | ATP [cytosol] + Choline [periplasm] + H2O [cytosol] => ADP [cytosol] + Choline [cytosol] + H+ [cytosol] + Phosphate [cytosol] | several | - | (k141_398_143 and k141_398_144) or (k141_5_176 and k141_5_177) or (k141_5_176 and k141_5_177 and k141_5_178) or (k141_5_176 and k141_5_177 and k141_5_178 and k141_5_179) | -
Choline transport via proton symport (periplasm) | Choline [periplasm] + H+ [periplasm] => Choline [cytosol] + H+ [cytosol] | several | - | k141_278_97 or k141_77_178 | -
Choline  sodium cotransport | Choline [periplasm] + Sodium [periplasm] => Choline [cytosol] + Sodium [cytosol] | several | - | k141_5_102 | -
Citrate transport via sodium symport  periplasm | Citrate [periplasm] + Sodium [periplasm] => Citrate [cytosol] + Sodium [cytosol] | several | - | k141_226_2 | -
Citrate proton symport periplasm | Citrate [periplasm] + H+ [periplasm] => Citrate [cytosol] + H+ [cytosol] | several | - | k141_399_1 or k141_5_8 | -
Citrate transport periplasm | Citrate [periplasm] => Citrate [cytosol] | several | - | k141_226_2 | -
Chloramphenicol transport via diffusion  periplasm to cytosol | Chloramphenicol [periplasm] => Chloramphenicol [cytosol] | several | - | - | -
CO2 transporter via diffusion (periplasm) | CO2 [periplasm] <=> CO2 [cytosol] | several | - | none (spontaneous) | -
Coprogen transport via ABC system (periplasm) | ATP [cytosol] + Coprogen [periplasm] + H2O [cytosol] => ADP [cytosol] + Coprogen [cytosol] + H+ [cytosol] + Phosphate [cytosol] | several | - | k141_250_40 and k141_250_41 and k141_250_42 | -
Creatine transport via proton symport  reversible  periplasm | Creatine cytosol [periplasm] + H+ [periplasm] => Creatine cytosol [cytosol] + H+ [cytosol] | several | - | k141_276_174 | -
L-carnitine transport via ABC system (periplasm) | ATP [cytosol] + L-Carnitine [periplasm] + H2O [cytosol] => ADP [cytosol] + L-Carnitine [cytosol] + H+ [cytosol] + Phosphate [cytosol] | several | - | (k141_398_143 and k141_398_144) or (k141_5_176 and k141_5_177) or (k141_398_142 and k141_398_143 and k141_398_144) | -
L-carnitine outward transport (H+ antiport) | L-Carnitine [periplasm] + H+ [periplasm] => L-Carnitine [cytosol] + H+ [cytosol] | several | - | k141_276_174 | -
Carnitine/butyrobetaine antiporter (periplasm) | L-Carnitine [periplasm] + Gamma-butyrobetaine [cytosol] => L-Carnitine [cytosol] + Gamma-butyrobetaine [periplasm] | several | - | k141_250_148 | -
Cytosine transport in via proton symport (periplasm) | Cytosine [periplasm] + H+ [periplasm] => Cytosine [cytosol] + H+ [cytosol] | several | - | k141_77_153 | -
Crotonobetaine transport via ABC system (periplasm) | ATP [cytosol] + Crotonobetaine [periplasm] + H2O [cytosol] => ADP [cytosol] + Crotonobetaine [cytosol] + H+ [cytosol] + Phosphate [cytosol] | several | - | k141_398_142 and k141_398_143 and k141_398_144 | -
Cronobetaine outward transport (H+ antiport) | Crotonobetaine [periplasm] + H+ [periplasm] <=> Crotonobetaine [cytosol] + H+ [cytosol] | several | - | k141_276_174 | -
Copper transport via ABC system (periplasm) | ATP [cytosol] + Copper [periplasm] + H2O [cytosol] => ADP [cytosol] + Copper [cytosol] + H+ [cytosol] + Phosphate [cytosol] | several | 3.6.3.4 | k141_77_13 or (k141_278_172 and k141_354_2) | -
Cyanate transport via proton symport  periplasm | Hydrogen cyanide [periplasm] + H+ [periplasm] => Hydrogen cyanide [cytosol] + H+ [cytosol] | several | - | k141_278_87 or k141_77_148 | -
Cyanate transport via proton symport (periplasm) | Cyanate [periplasm] + H+ [periplasm] => Cyanate [cytosol] + H+ [cytosol] | several | - | k141_77_148 | -
D-cysteine uptake via ABC system (periplasm) | ATP [cytosol] + D-Cysteine [periplasm] + H2O [cytosol] => ADP [cytosol] + D-Cysteine [cytosol] + H+ [cytosol] + Phosphate [cytosol] | several | - | - | -
Cytidine transport in via proton symport (periplasm) | Cytidine [periplasm] + H+ [periplasm] => Cytidine [cytosol] + H+ [cytosol] | several | - | k141_401_5 or k141_420_71 | -
Co transport via diffusion (periplasm to cytosol) | Carbon monoxide [periplasm] <=> Carbon monoxide [cytosol] | several | - | none (spontaneous) | -
Deoxyadenosine transport in via proton symport (periplasm) | Deoxyadenosine [periplasm] + H+ [periplasm] => Deoxyadenosine [cytosol] + H+ [cytosol] | several | - | k141_401_5 or k141_420_71 | -
D-alanine transport via ABC peptide transporter | D-Alanine [periplasm] + ATP [cytosol] + H2O [cytosol] => ADP [cytosol] + D-Alanine [cytosol] + H+ [cytosol] + Phosphate [cytosol] | several | - | k141_56_59 and k141_56_64 and k141_56_65 and k141_56_66 and k141_56_67 | -
D-alanine transport in via proton symport (periplasm) | D-Alanine [periplasm] + H+ [periplasm] => D-Alanine [cytosol] + H+ [cytosol] | several | - | k141_276_53 or k141_335_53 | -
M-diaminopimelic acid ABC transport (periplasm) | Meso-2,6-Diaminoheptanedioate [periplasm] + ATP [cytosol] + H2O [cytosol] => Meso-2,6-Diaminoheptanedioate [cytosol] + ADP [cytosol] + H+ [cytosol] + Phosphate [cytosol] | several | - | k141_278_227 | -
Deoxycytidine transport in via proton symport (periplasm) | Deoxycytidine [periplasm] + H+ [periplasm] => Deoxycytidine [cytosol] + H+ [cytosol] | several | - | k141_401_5 or k141_420_71 | -
2-dehydro-3-deoxy-D-gluconate transport via proton symport, reversible (periplasm) | 2-Dehydro-3-deoxy-D-gluconate [periplasm] + H+ [periplasm] => 2-Dehydro-3-deoxy-D-gluconate [cytosol] + H+ [cytosol] | several | - | k141_459_59 | -
Deoxyguanosine transport in via proton symport (periplasm) | Deoxyguanosine [periplasm] + H+ [periplasm] => Deoxyguanosine [cytosol] + H+ [cytosol] | several | - | k141_420_71 | -
Dihydroxyacetone transport via facilitated diffusion (periplasm) | Dihydroxyacetone [periplasm] <=> Dihydroxyacetone [cytosol] | several | - | - | -
Deoxyinosine transport in via proton symport (periplasm) | Deoxyinosine [periplasm] + H+ [periplasm] => Deoxyinosine [cytosol] + H+ [cytosol] | several | - | k141_420_71 | -
Deoxy D ribose transport via proton symport periplasm | Deoxyribose [periplasm] + H+ [periplasm] => Deoxyribose [cytosol] + H+ [cytosol] | several | - | k141_398_21 | -
D-serine transport in via proton symport (periplasm) | H+ [periplasm] + D-Serine [periplasm] => H+ [cytosol] + D-Serine [cytosol] | several | - | k141_276_53 or k141_335_53 | -
Deoxyuridine transport in via proton symport (periplasm) | Deoxyuridine [periplasm] + H+ [periplasm] => Deoxyuridine [cytosol] + H+ [cytosol] | several | - | k141_401_5 or k141_420_71 | -
1-deoxy-d-xyluose transport | 1-deoxy-D-xylulose [periplasm] + H+ [periplasm] => 1-deoxy-D-xylulose [cytosol] + H+ [cytosol] | several | - | - | -
D-lactate transport via proton symport (periplasm) | H+ [periplasm] + D-Lactate [periplasm] => H+ [cytosol] + D-Lactate [cytosol] | several | - | k141_160_50 or k141_420_88 | -
Ethanolamine transport in via proton symport | Ethanolamine [periplasm] + H+ [periplasm] => Ethanolamine [cytosol] + H+ [cytosol] | several | - | k141_399_142 | -
Ethanesulfonate transport via ABC system (periplasm) | ATP [cytosol] + Ethanesulfonate [periplasm] + H2O [cytosol] => ADP [cytosol] + Ethanesulfonate [cytosol] + H+ [cytosol] + Phosphate [cytosol] | several | - | k141_401_296 or k141_77_127 or (k141_401_293 and k141_401_296) or (k141_77_126 and k141_77_127) or (k141_401_293 and k141_401_294 and k141_401_296) or (k141_77_126 and k141_77_127 and k141_77_128) | -
Ethanol reversible transport via diffusion (periplasm) | Ethanol [periplasm] <=> Ethanol [cytosol] | several | - | none (spontaneous) | -
Fructose-6-phosphate transport via phosphate antiport (periplasm) | D-Fructose 6-phosphate [periplasm] + 2 Phosphate [cytosol] => D-Fructose 6-phosphate [cytosol] + 2 Phosphate [periplasm] | several | - | k141_160_112 | -
Fatty-acid--CoA ligase (butanoate transport via vectoral Co-A coupling) | ATP [cytosol] + Butyrate (n-C4:0) [periplasm] + CoA [cytosol] + H+ [periplasm] => AMP [cytosol] + Butanoyl-CoA [cytosol] + H+ [cytosol] + Diphosphate [cytosol] | several | - | k141_250_151 | -
Fatty-acid--CoA ligase (isovalerate transport via vectoral Co-A coupling) | 3-Methylbutanoic acid [periplasm] + ATP [cytosol] + CoA [cytosol] + H+ [periplasm] => AMP [cytosol] + H+ [cytosol] + Isovaleryl-CoA [cytosol] + Diphosphate [cytosol] | several | - | k141_250_151 | -
Fatty-acid--CoA ligase (pentanoate / valerate transport via vectoral Co-A coupling) | ATP [cytosol] + CoA [cytosol] + H+ [periplasm] + Pentanoate [periplasm] => AMP [cytosol] + H+ [cytosol] + Diphosphate [cytosol] + Pentanoyl-CoA [cytosol] | several | - | k141_250_151 or k141_278_101 or k141_301_6 | -
FAD transporter, periplasm | FAD [cytosol] => FAD [periplasm] | several | - | k141_5_11 | -
Formaldehyde transport via diffusion (periplasm) | Formaldehyde [periplasm] <=> Formaldehyde [cytosol] | several | - | none (spontaneous) | -
Iron (III) transport via ABC system (GTP) (periplasm) | Iron (Fe3+) [periplasm] + GTP [cytosol] + H2O [cytosol] => Iron (Fe3+) [cytosol] + GDP [cytosol] + H+ [cytosol] + Phosphate [cytosol] | several | - | k141_56_112 | -
Enterochelin transport2 via ABC system periplasm | ATP [cytosol] + Enterochelin [cytosol] + H2O [cytosol] => ADP [cytosol] + Enterochelin [periplasm] + H+ [cytosol] + Phosphate [cytosol] | several | - | k141_401_274 or k141_77_49 | -
Enterochelin transport (secretion) | Enterochelin [cytosol] + H+ [periplasm] => Enterochelin [periplasm] + H+ [cytosol] | several | - | k141_81_40 | -
FMN transporter, periplasm | FMN C17H19N4O9P [cytosol] => FMN C17H19N4O9P [periplasm] | several | - | k141_5_11 | -
Formamide transport | Formamide [cytosol] <=> Formamide [periplasm] | several | - | - | -
Fructoselysine transport via proton symport (periplasm) | Fructoselysine [periplasm] + H+ [periplasm] => Fructoselysine [cytosol] + H+ [cytosol] | several | - | k141_56_152 | -
D-fructuronate transport via proton symport, reversible (periplasm) | D-Fructuronate [periplasm] + H+ [periplasm] => D-Fructuronate [cytosol] + H+ [cytosol] | several | - | k141_250_274 | -
L-fucose transport via proton symport (periplasm) | L-Fucose [periplasm] + H+ [periplasm] => L-Fucose [cytosol] + H+ [cytosol] | several | - | k141_398_21 | -
Fumarate transport via proton symport (2 H) (periplasm) | Fumarate [periplasm] + 2 H+ [periplasm] => Fumarate [cytosol] + 2 H+ [cytosol] | several | - | k141_4_12 | -
Fumarate transport via proton symport (3 H) (periplasm) | Fumarate [periplasm] + 3 H+ [periplasm] => Fumarate [cytosol] + 3 H+ [cytosol] | several | - | k141_276_130 or k141_276_161 or k141_81_71 | -
Sn-glycerol-3-phosphocholine transport via ABC system (periplasm) | ATP [cytosol] + Sn-Glycero-3-phosphocholine [periplasm] + H2O [cytosol] => ADP [cytosol] + Sn-Glycero-3-phosphocholine [cytosol] + H+ [cytosol] + Phosphate [cytosol] | several | - | (k141_432_1 and k141_56_68 and k141_56_69 and k141_56_70) or (k141_56_68 and k141_56_69 and k141_56_70 and k141_56_71) | -
Sn-glycerol-3-phosphoethanolamine transport via ABC system (periplasm) | ATP [cytosol] + Sn-Glycero-3-phosphoethanolamine [periplasm] + H2O [cytosol] => ADP [cytosol] + Sn-Glycero-3-phosphoethanolamine [cytosol] + H+ [cytosol] + Phosphate [cytosol] | several | - | (k141_432_1 and k141_56_68 and k141_56_69 and k141_56_70) or (k141_56_68 and k141_56_69 and k141_56_70 and k141_56_71) | -
Sn-glycerol-3-phosphoglycerol transport via ABC system (periplasm) | ATP [cytosol] + Glycerophosphoglycerol [periplasm] + H2O [cytosol] => ADP [cytosol] + Glycerophosphoglycerol [cytosol] + H+ [cytosol] + Phosphate [cytosol] | several | - | (k141_432_1 and k141_56_68 and k141_56_69 and k141_56_70) or (k141_56_68 and k141_56_69 and k141_56_70 and k141_56_71) | -
Sn-glycerol-3-phosphoethanolamine transport via ABC system (periplasm) | ATP [cytosol] + Sn-Glycero-3-phospho-1-inositol [periplasm] + H2O [cytosol] => ADP [cytosol] + Sn-Glycero-3-phospho-1-inositol [cytosol] + H+ [cytosol] + Phosphate [cytosol] | several | - | (k141_432_1 and k141_56_68 and k141_56_69 and k141_56_70) or (k141_56_68 and k141_56_69 and k141_56_70 and k141_56_71) | -
Sn-glycerol-3-phosphoserine transport via ABC system (periplasm) | ATP [cytosol] + Glycerophosphoserine [periplasm] + H2O [cytosol] => ADP [cytosol] + Glycerophosphoserine [cytosol] + H+ [cytosol] + Phosphate [cytosol] | several | - | (k141_432_1 and k141_56_68 and k141_56_69 and k141_56_70) or (k141_56_68 and k141_56_69 and k141_56_70 and k141_56_71) | -
Glucose-6-phosphate transport via phosphate antiport (periplasm) | D-Glucose 6-phosphate [periplasm] + 2 Phosphate [cytosol] => D-Glucose 6-phosphate [cytosol] + 2 Phosphate [periplasm] | several | - | k141_160_112 | -
L-galactonate transport via proton symport (periplasm) | L-Galactonate [periplasm] + H+ [periplasm] => L-Galactonate [cytosol] + H+ [cytosol] | several | - | k141_250_231 or k141_414_9 | -
D-galactonate transport via proton symport (periplasm) | D-Galactonate [periplasm] + H+ [periplasm] => D-Galactonate [cytosol] + H+ [cytosol] | several | - | k141_160_136 | -
D-galactarte transport via proton symport, reversible (periplasm) | D-Galactarate [periplasm] + H+ [periplasm] => D-Galactarate [cytosol] + H+ [cytosol] | several | - | k141_160_136 or k141_398_33 or k141_420_237 or k141_439_2 | -
D-galacturonate transport via proton symport, reversible (periplasm) | D-Galacturonate [periplasm] + H+ [periplasm] => D-Galacturonate [cytosol] + H+ [cytosol] | several | - | k141_420_204 or (k141_276_64 and k141_420_62) | -
D-galactose transport via ABC system (periplasm) | ATP [cytosol] + D-Galactose [periplasm] + H2O [cytosol] => ADP [cytosol] + D-Galactose [cytosol] + H+ [cytosol] + Phosphate [cytosol] | several | 3.6.3.17 | (k141_276_33 and k141_276_34 and k141_276_36) or (k141_401_225 and k141_401_226 and k141_401_227) or (k141_276_33 and k141_276_34 and k141_276_35 and k141_276_36) | -

Subsystem: Transport, Inner Membrane